Pathway: Nitrogen cycle - Methylobacterium sp. DM1
KEGG pathway metd01310
Organism: Methylobacterium sp. DM1 (Prokaryotes > Bacteria > Alphaproteobacteria > Methylobacterium)
The steps and any description are KEGG's general ones. This genome's genes are matched to them by orthology.
Only part of this genome's gene assignments is listed here.
Class: Pathway map

This map is essentially the same as map00910 Nitrogen metabolism, but an emphasis here is how chemical compounds are transformed as a biogeochemical cycle and how different microorganisms are involved in specific transformation processes represented by KEGG module M numbers. They include: nitrogen fixation of converting atmospheric nitrogen to ammonia by diazotrophs, such as Rhizobium and Klebsiella, nitrification or oxidation of ammonia to nitrite and nitrate by denitrifying bacteria, such as Nitrosospira, denitrification or reduction of nitrate ultimately to molecular nitrogen by denitrifying bacteria, such as Pseudomonas, dissimilatory nitrate reduction from nitrate to ammonia by many bacteria including Enterobacteria, and annamox or anaerobic ammonium oxidation for conversion of nitrite and ammonium ion directly to molecular nitrogen by certain Planctomycetota. In the nitrogen cycle, eukaryotes are involved only in the energy-consuming assimilatory nitrate reduction. More details of organism groups responsible for each transformation step can be viewed from Taxonomy mapping.

Assimilatory nitrate reduction, nitrate => ammonia (module M00531, complete in this genome):
1) Nitrate => Nitrite. Nitrite + Acceptor + H2O <=> Nitrate + Reduced acceptor (R00798, EC 1.7.99.-). Catalysed by nitrate reductase / nitrite oxidoreductase, alpha subunit: C0214_19260; nitrate reductase / nitrite oxidoreductase, beta subunit: narH (C0214_19265); nitrate reductase gamma subunit: narI (C0214_19275).
2) Nitrite => Ammonia. Ammonia + 2 H2O + 6 Oxidized ferredoxin <=> Nitrite + 6 Reduced ferredoxin + 6 H+ (R00790, EC 1.7.7.1). Catalysed by ferredoxin-nitrite reductase: nirA (C0214_24745). Alternatively: Ammonia + 3 NAD+ + 2 H2O <=> Nitrite + 3 NADH + 3 H+ (R00787, EC 1.7.1.4). Catalysed by nitrite reductase [NAD(P)H] large subunit: C0214_24750. Alternatively: Ammonia + 3 NADP+ + 2 H2O <=> Nitrite + 3 NADPH + 3 H+ (R00789, EC 1.7.1.4). Catalysed by nitrite reductase [NAD(P)H] large subunit: C0214_24750.

Further reactions:
- Nitrate => Nitrite. Nitrate + Hydroquinone <=> Nitrite + Quinone + H2O (R09497, EC 1.7.5.1). Catalysed by nitrate reductase / nitrite oxidoreductase, alpha subunit: C0214_19260; nitrate reductase / nitrite oxidoreductase, beta subunit: narH; nitrate reductase gamma subunit: narI.

Modules complete in this genome:
- Assimilatory nitrate reduction, nitrate => ammonia (M00531)
